AGORA2 Capnocytophaga sp oral taxon 338 str F0234: Phenylalanine metabolism
Organism: Capnocytophaga sp oral taxon 338 str F0234
7 reactions and 7 genes.

reaction | equation | compartment | EC | gene rule | PMID
DDPA: 3-deoxy-D-arabino-heptulosonate 7-phosphate synthetase | D-Erythrose 4-phosphate + H2O + Phosphoenolpyruvate -> 2-Dehydro-3-deoxy-D-arabino-heptonate 7-phosphate + phosphate | cytosol | 4.1.2.15 | HMPREF9071_RS00775 and unknown genes | -
DHQS: 3-dehydroquinate synthase | 2-Dehydro-3-deoxy-D-arabino-heptonate 7-phosphate -> 3-Dehydroquinate + phosphate | cytosol | 4.2.3.4 | HMPREF9071_RS06480 | -
DHQTi: 3-dehydroquinate dehydratase, irreversible | 3-Dehydroquinate -> 3-Dehydroshikimate + H2O | cytosol | 4.2.1.10 | HMPREF9071_RS02545 | -
SHK3Dr: shikimate dehydrogenase | 3-Dehydroshikimate + H+ + NADPH <-> NADP+ + Shikimate | cytosol | 1.1.1.25 | HMPREF9071_RS09785 | -
SHKK: shikimate kinase | ATP + Shikimate -> ADP + H+ + Shikimate 5-phosphate | cytosol | 2.7.1.71 | HMPREF9071_RS04310 | -
PSCVT: 3-phosphoshikimate 1-carboxyvinyltransferase | Phosphoenolpyruvate + Shikimate 5-phosphate <-> 5-O-(1-Carboxyvinyl)-3-phosphoshikimate + phosphate | cytosol | 2.5.1.19 | HMPREF9071_RS00570 | -
CHORS: chorismate synthase | 5-O-(1-Carboxyvinyl)-3-phosphoshikimate -> chorismate + phosphate | cytosol | 4.2.3.5 | HMPREF9071_RS05570 | -